Squalene and cholesterol synthesis in Burkholderia cenocepacia HI2424
Subsystem of AGORA2 Burkholderia cenocepacia HI2424, a genome-scale metabolic model of Burkholderia cenocepacia HI2424, version 2.01. It holds 4 reactions and 7 genes.

reaction | equation | compartment | EC | gene rule | PMID
DPMVDc: Diphosphomevalonate Decarboxylase, Cytosol | (R)-5-Diphosphomevalonate + ATP → ADP + CO2 + Isopentenyl diphosphate + phosphate | cytosol | - | WP_050768795.1 | -
FDPDPL: (2E,6E)-farnesyl-diphosphate diphosphate-lyase(alpha-farnesene-forming) | Farnesyl diphosphate ⇌ alpha-Farnesene + Diphosphate | cytosol | - | BCEN2424_RS07230 or WP_011545234.1 | -
HMGCOARxi: Hydroxymethylglutaryl CoA reductase (ir) | 2 H+ + Hydroxymethylglutaryl-CoA + 2 NADH → CoA + (R)-mevalonate + 2 NAD+ | cytosol | 1.1.1.88 | BCEN2424_RS17415 | -
MEVK1c: Mevalonate Kinase (ATP) Cytosol | ATP + (R)-mevalonate → (R)-5-phosphonatomevalonate(3-) + ADP + H+ | cytosol | - | BCEN2424_RS12990 or BCEN2424_RS07625 or BCEN2424_RS14860 | -

Genes: WP_050768795.1, BCEN2424_RS07230, WP_011545234.1, BCEN2424_RS17415, BCEN2424_RS12990, BCEN2424_RS07625, BCEN2424_RS14860